Bacteroides sp. 2_1_33B (cgj-tang/MAMBO_MCMC_run): Reactions with no subsystem
Organism: Bacteroides sp.
15 reactions and 17 genes.

1. apolipoprotein N acyl transferase (APAT), EC 2.3.1.-
   Acetyl-CoA + H2O + 2,3,4,5-Tetrahydrodipicolinate <=> N Acetyl L 2 amino 6 oxopimelate + CoA  (cytosol)
   Genes: 469589.3.peg.2789 [g114] or 469589.3.peg.3739 [g115]

2. 4-carboxymuconolactone decarboxylase (CMLDC), EC 4.1.1.44
   2-Carboxy-2,5-dihydro-5-oxofuran-2-acetate + H+ => 5-Oxo-4,5-dihydrofuran-2-acetate + CO2  (cytosol)
   Genes: 0000000.0.peg.764 [g180]

3. exchange reaction for Pyridoxamine (EX_cpd00419_e0)
   Pyridoxamine <=>  (extracellular)
   Genes: 469589.3.peg.3548 [g265]

4. exchange reaction for Pyridoxal (EX_cpd00215_e0)
   Pyridoxal <=>  (extracellular)
   Genes: 469589.3.peg.3548 [g265]

5. exchange reaction for Pyridoxine (EX_cpd00263_e0)
   Pyridoxine <=>  (extracellular)
   Genes: 469589.3.peg.3548 [g265]

6. 2-oxoglutarate synthase (rev) (OOR2r), EC 1.2.7.3
   CO2 + Reduced ferredoxin + Succinyl-CoA <=> 2-Oxoglutarate + CoA + Oxidized ferredoxin + H+  (cytosol)
   Genes: (469589.3.peg.3722 [g504] and 469589.3.peg.3723 [g505]) or (469589.3.peg.89 [g506] and 469589.3.peg.90 [g507] and 469589.3.peg.92 [g508] and 469589.3.peg.93 [g509])

7. NADPH protein-disulfide oxidoreductase (PRODTHLOX)
   NADP+ + Protein dithiol <=> H+ + NADPH + Protein disulfide  (cytosol)
   Genes: 0000000.0.peg.1379 [g584]

8. RE3351C
   5-Hydroxyisourate + H2O <=> (R)-Allantoin + CO2  (cytosol)

9. ATP:(R)-glycerate 3-phosphotransferase Glycine, serine and threonine metabolism EC:2.7.1.31 (r0339)
   ATP + D-glycerate => 3-Phospho-D-glycerate + ADP + H+  (cytosol)
   Genes: 0000000.0.peg.2269 [g812]

10. Isocitrate:NADP+ oxidoreductase (decarboxylating) Citrate cycle (TCA cycle) EC:1.1.1.42 (r0422)
   Isocitrate + NADP+ <=> oxalatosuccinate(3-) + H+ + NADPH  (cytosol)
   Genes: 0000000.0.peg.464 [g810]

11. Oxalosuccinate:NADP+ oxidoreductase (decarboxylating) Citrate cycle (TCA cycle) EC:1.1.1.42 (r0082)
   oxalatosuccinate(3-) + H+ => 2-Oxoglutarate + CO2  (cytosol)
   Genes: 0000000.0.peg.464 [g810]

12. Formamidopyrimidine nucleoside triphosphate 7,8-8,9-dihydrolase Folate biosynthesis EC:3.5.4.16 (r0775)
   Formamidopyrimidine nucleoside triphosphate + H2O => 2,5-Diaminopyrimidine nucleoside triphosphate + Formate + H+  (cytosol)
   Genes: 0000000.0.peg.2337 [g354]

13. biomass0 (biomass473)
   0.0078094 acyl carrier protein + 0.092476 Peptidoglycan polymer (n subunits) + 0.50006 L-alanine + 0.0078094 S-Adenosyl-L-methionine + 0.28827 L-argininium(1+) + 0.23468 L-asparagine + 0.23468 L-aspartate(1-) + 40.1701 ATP + 0.0078094 calcium(2+) + 0.0078094 Chloride + 0.0078094 CoA + 0.0078094 Co2+ + 0.12988 CTP + 0.0078094 Cu2+ + 0.08898 L-cysteine + 0.011747 dATP + 0.011747 dCTP + 0.011747 dGTP + DNA replication + 0.011747 dTTP + 0.0078094 FAD + 0.0078094 Fe2+ + 0.0078094 Fe3+ + 0.25601 L-glutamine + 0.25601 L-glutamate(1-) + 0.5958 Glycine + 0.2091 GTP + 34.7965 H2O + 0.092623 L-histidine + 0.28255 L-isoleucine + 0.0078094 potassium + 0.43866 L-leucine + 0.33355 L-lysinium(1+) + 0.14934 L-methionine + 0.0078094 magnesium + 0.0078094 Mn2+ + 0.0078094 NAD+ + 0.0078094 NADP+ + 0.18056 L-phenylalanine + 0.21543 L-proline + Protein biosynthesis + 0.0078094 Pyridoxal 5'-phosphate + 0.0078094 Riboflavin + RNA transcription + 0.2097 L-serine + 0.0078094 sulfate + 0.24665 L-threonine + 0.055157 L-tryptophan + 0.13425 L-tyrosine + 0.092476 Undecaprenyl diphosphate + 0.14027 UTP + 0.4116 L-valine + 0.0078094 Zinc => 0.092476 Peptidoglycan polymer (n-1 subunits) + 40 ADP + 0.0078094 apoprotein + Produced biomass + 40 H+ + 39.9922 phosphate + 0.6024 Diphosphate  (cytosol)

14. O-Acetyl-L-homoserine acetate-lyase (AHSERL3), EC 2.5.1.49
   O-Acetyl-L-homoserine + Reduced thioredoxin + thiosulfate(2-) <=> acetate + H+ + L-homocysteine + Sulfite + Oxidized thioredoxin  (cytosol)
   Genes: 469589.3.peg.1406 [g81] or 469589.3.peg.3117 [g82]

15. Peptide-methionine thioredoxin-disulfide S-oxidoreductase (TRDOXOX)
   H2O + Peptide-L-methionine + Oxidized thioredoxin <=> Peptide-L-methionine (R)-S-oxide + Reduced thioredoxin  (cytosol)
   Genes: 0000000.0.peg.2609 [g458]